KBase model GCF_000010065.1: Cysteine and methionine metabolism
Organism: Synechococcus elongatus PCC 6301
19 reactions and 17 genes.
The model file names no subsystems; reactions are grouped by the subsystem or pathway that their identifiers have in BiGG, VMH, KEGG or MetaCyc, so a group may be only a fragment of its pathway.

1. acetyl-CoA:L-serine O-acetyltransferase, EC 2.3.1.30
   Acetyl-CoA + L-Serine -> CoA + O-Acetyl-L-serine  (cytosol)
   Genes: SYC_RS08970

2. O3-acetyl-L-serine:hydrogen-sulfide 2-amino-2-carboxyethyltransferase, EC 2.5.1.47, 2.5.1.65
   H2S + O-Acetyl-L-serine -> Acetate + L-Cysteine  (cytosol)
   Genes: SYC_RS12935 or SYC_RS07080

3. Acetyl-CoA:L-homoserine O-acetyltransferase, EC 2.3.1.31
   Acetyl-CoA + L-Homoserine -> CoA + O-Acetyl-L-homoserine  (cytosol)
   Genes: SYC_RS12540

4. O-acetyl-L-homoserine acetate-lyase (L-homocysteine forming)
   H2S2O3 + O-Acetyl-L-homoserine + trdrd -> Acetate + H+ + Sulfite + Homocysteine + trdox  (cytosol)
   Genes: SYC_RS06065

5. 5-Methyltetrahydrofolate:L-homocysteine S-methyltransferase, EC 2.1.1.13
   Homocysteine + 5-Methyltetrahydrofolate <-> L-Methionine + Tetrahydrofolate  (cytosol)
   Genes: SYC_RS00945

6. ATP:L-methionine S-adenosyltransferase, EC 2.5.1.6
   H2O + ATP + L-Methionine -> Phosphate + PPi + S-Adenosyl-L-methionine + H+  (cytosol)
   Genes: SYC_RS08735

7. S-adenosyl-L-methionine carboxy-lyase [(5-deoxy-5-adenosyl)(3-aminopropyl)methylsulfonium-forming], EC 4.1.1.50
   S-Adenosyl-L-methionine + H+ -> CO2 + S-Adenosylmethioninamine  (cytosol)
   Genes: SYC_RS09840 and SYC_RS10895

8. S-Adenosylmethioninamine:putrescine 3-aminopropyltransferase, EC 2.5.1.16
   Putrescine + S-Adenosylmethioninamine -> H+ + 5-Methylthioadenosine + Spermidine  (cytosol)
   Genes: SYC_RS04730

9. S-methyl-5'-thioadenosine:phosphate S-methyl-5-thio-alpha-D-ribosyl-transferase, EC 2.4.2.28
   Phosphate + 5-Methylthioadenosine <-> Adenine + methylthioribose-1-phosphate  (cytosol)
   Genes: SYC_RS03200

10. 5-Methylthio-5-deoxy-D-ribose-1-phosphate ketol-isomerase, EC 5.3.1.23
   methylthioribose-1-phosphate <-> methylthioribulose-1-phosphate  (cytosol)
   Genes: SYC_RS11160

11. S-Methyl-5-thio-D-ribulose-1-phosphate hydro-lyase, EC 4.2.1.109
   methylthioribulose-1-phosphate -> H2O + 2,3-diketo5-methylthio-1-phosphopentane  (cytosol)
   Genes: SYC_RS11155

12. 2,3-diketo-5-methylthiopentyl-1-phosphate keto---enol-isomerase, EC 3.1.3.77, 5.3.2.5
   2,3-diketo5-methylthio-1-phosphopentane <-> 2-Hydroxy-3-keto-5-methylthiopentenyl-1-phosphate  (cytosol)
   Genes: SYC_RS11150

13. 2-hydroxy-5-(methylthio)-3-oxopent-1-enyl phosphate phosphohydrolase, EC 3.1.3.77, 3.1.3.87
   H2O + 2-Hydroxy-3-keto-5-methylthiopentenyl-1-phosphate -> Phosphate + 1,2-dihydroxy-3-keto-5-methylthiopentene  (cytosol)
   Genes: SYC_RS11150 or SYC_RS05370

14. 1,2-dihydroxy-5-(methylthio)pent-1-en-3-one:oxygen oxidoreductase (formate-forming), EC 1.13.11.54
   O2 + 1,2-dihydroxy-3-keto-5-methylthiopentene -> Formate + 2 H+ + 4-methylthio 2-oxobutyrate  (cytosol)

15. 2-keto-4-methylthiobutyrate transamination, EC 2.6.1.5, 2.6.1.57
   L-Glutamate + 4-methylthio 2-oxobutyrate -> 2-Oxoglutarate + L-Methionine  (cytosol)

16. S-Adenosyl-L-homocysteine hydrolase, EC 3.3.1.1
   H2O + S-Adenosyl-homocysteine <-> Homocysteine + Adenosine  (cytosol)
   Genes: SYC_RS04785

17. O-acetyl-L-homoserine:hydrogen sulfide S-(3-amino-3-carboxypropyl)transferase, EC 2.5.1.49, 4.2.99.10
   H2S + O-Acetyl-L-homoserine -> Acetate + Homocysteine  (cytosol)
   Genes: SYC_RS06065

18. Succinyl-CoA:L-homoserine O-succinyltransferase, EC 2.3.1.46
   Succinyl-CoA + L-Homoserine -> CoA + O-Succinyl-L-homoserine  (cytosol)
   Genes: SYC_RS06060

19. O4-succinyl-L-homoserine:hydrogen sulfide S-(3-amino-3-carboxypropyl)transferase, EC 2.5.1.-, 2.5.1.48
   H2S + O-Succinyl-L-homoserine -> Succinate + Homocysteine  (cytosol)
   Genes: SYC_RS06065

Genes: SYC_RS08970, SYC_RS12935, SYC_RS07080, SYC_RS11155, SYC_RS11160, SYC_RS03200, SYC_RS06065, SYC_RS08735, SYC_RS12540, SYC_RS00945, SYC_RS04730, SYC_RS04785, SYC_RS11150, SYC_RS05370, SYC_RS06060, SYC_RS09840, SYC_RS10895